Porphyrin and chlorophyll metabolism in an organism or community that the file does not name
Subsystem of gapfilled_cpd11463_c0 (C-CoMP-STC/GEM-mit1002), a genome-scale metabolic model of an organism or community that the file does not name. It holds 18 reactions and 18 genes.
The model file names no subsystems; reactions are grouped by the subsystem or pathway that their identifiers have in BiGG, VMH, KEGG or MetaCyc, so a group may be only a fragment of its pathway.

1. Uroporphyrinogen I carboxy-lyase, EC 4.1.1.37
   4 H+ + UroporphyrinogenI -> 4 CO2 + CoproporphyrinogenI  (cytosol)
   Genes: 3675

2. ATP:cob(I)yrinic acid-a,c-diamide Cobeta-adenosyltransferase, EC 2.5.1.17
   ATP + H+ + Cob(I)yrinate diamide -> Triphosphate + Adenosyl cobyrinate diamide  (cytosol)
   Genes: 1579

3. 5-aminolevulinate hydro-lyase (adding 5-aminolevulinate and cyclizing; porphobilinogen-forming), EC 4.2.1.24
   2 5-Aminolevulinate -> 2 H2O + H+ + Porphobilinogen  (cytosol)
   Genes: 496

4. porphobilinogen:(4-[2-carboxyethyl]-3-[carboxymethyl]pyrrol-2-yl)methyltransferase (hydrolysing), EC 2.5.1.61, 4.3.1.8
   H2O + 4 Porphobilinogen -> 4 NH3 + Hydroxymethylbilane  (cytosol)
   Genes: 96

5. Hydroxymethylbilane hydro-lyase(cyclizing), EC 4.2.1.75
   Hydroxymethylbilane <-> H2O + UroporphyrinogenIII  (cytosol)
   Genes: 95

6. Uroporphyrinogen-III carboxy-lyase, EC 4.1.1.37
   4 H+ + UroporphyrinogenIII -> 4 CO2 + CoproporphyrinogenIII  (cytosol)
   Genes: 3675

7. coproporphyrinogen-III:S-adenosyl-L-methionine oxidoreductase(decarboxylating), EC 1.3.98.3, 1.3.99.22
   2 S-Adenosyl-L-methionine + CoproporphyrinogenIII -> 2 CO2 + 2 L-Methionine + ProtoporphyrinogenIX + 2 5'-Deoxyadenosine  (cytosol)
   Genes: 2239

8. Coproporphyrinogen:oxygen oxidoreductase(decarboxylating), EC 1.3.3.3
   O2 + 2 H+ + CoproporphyrinogenIII -> 2 H2O + 2 CO2 + ProtoporphyrinogenIX  (cytosol)
   Genes: 25

9. S-Adenosyl-L-methionine:uroporphyrin-III C-methyltransferase, EC 1.3.1.76
   NAD + Precorrin 2 <-> NADH + 2 H+ + Sirohydrochlorin  (cytosol)
   Genes: 645 or 682

10. S-Adenosyl-L-methionine:uroporphyrin-III C-methyltransferase, EC 4.99.1.4
   2 H+ + Siroheme <-> Sirohydrochlorin + Fe2+  (cytosol)
   Genes: 645 or 682

11. Fe(II):oxygen oxidoreductase, EC 1.16.3.1
   O2 + 4 H+ + 4 Fe2+ -> 2 H2O + 4 fe3  (cytosol)
   Genes: 2046 or 2048 or 2047

12. protoheme ferro-lyase (protoporphyrin-forming), EC 4.99.1.1
   Protoporphyrin + Fe2+ <-> Heme + 2 H+  (cytosol)
   Genes: 3662

13. protoheme IX farnesyltransferase, EC 2.5.1.-
   H2O + Heme + Farnesyldiphosphate -> PPi + H+ + hemeO  (cytosol)
   Genes: 3906 or 3804

14. (S)-4-Amino-5-oxopentanoate 4,5-aminomutase, EC 5.4.3.8
   5-Aminolevulinate <-> L-Glutamate1-semialdehyde  (cytosol)
   Genes: 405

15. L-glutamate-semialdehyde: NADP+ oxidoreductase(L-glutamyl-tRNA(Glu)-forming), EC 1.2.1.70
   NADPH + H+ + L-Glutamyl-tRNA-Glu <-> NADP + L-Glutamate1-semialdehyde + tRNA-Glu  (cytosol)
   Genes: 1451

16. L-Glutamate:tRNA(Glu) ligase (AMP-forming), EC 6.1.1.17, 6.1.1.24
   ATP + L-Glutamate + tRNA-Glu -> PPi + AMP + H+ + L-Glutamyl-tRNA-Glu  (cytosol)
   Genes: 1354

17. ATP:cobinamide Cobeta-adenosyltransferase, EC 2.5.1.17
   ATP + H+ + Cobinamide -> Triphosphate + Adenosyl cobinamide  (cytosol)
   Genes: 1579

18. ATP:cob(I)alamin Co-beta-adenosyltransferase, EC 2.5.1.17
   ATP + Cbl -> Calomide + Triphosphate  (cytosol)
   Genes: 1579